1262934.0 (lanl/friendlyNets): Fatty Acid Degradation
Organism: Prevotella sp. CAG:732
8 reactions and 1 gene.
The model file names no subsystems; reactions are grouped by the subsystem or pathway that their identifiers have in BiGG, VMH, KEGG or MetaCyc, so a group may be only a fragment of its pathway.

- FAD + Octanoyl-CoA + H+ ⇌ FADH2 + (2E)-Octenoyl-CoA in the cytosol. Octanoyl-CoA:oxygen 2-oxidoreductase (EC 1.3.3.6, 1.3.99.-, 1.3.99.13), encoded by CDD17617.1.
- Lauroyl-CoA + FAD + H+ ⇌ (2E)-Dodecenoyl-CoA + FADH2 in the cytosol. Lauroyl-CoA:(acceptor) 2,3-oxidoreductase (EC 1.3.3.6, 1.3.99.-, 1.3.99.13), encoded by CDD17617.1.
- Decanoyl-CoA + FAD + H+ ⇌ (2E)-Decenoyl-CoA + FADH2 in the cytosol. Decanoyl-CoA:(acceptor) 2,3-oxidoreductase (EC 1.3.3.6, 1.3.99.-, 1.3.99.13), encoded by CDD17617.1.
- Glutaryl-CoA + FAD + H+ → Crotonyl-CoA + CO2 + FADH2 in the cytosol. Glutaryl-CoA:(acceptor) 2,3-oxidoreductase (decarboxylating) (EC 1.3.99.7), encoded by CDD17617.1.
- Crotonyl-CoA + FADH2 → Butyryl-CoA + FAD + H+ in the cytosol. Butanoyl-CoA:oxygen 2-oxidoreductase (EC 1.3.3.6, 1.3.8.1, 1.3.99.-), encoded by CDD17617.1.
- FAD + H+ + Myristoyl-CoA ⇌ (2E)-Tetradecenoyl-CoA + FADH2 in the cytosol. Tetradecanoyl-CoA:(acceptor) 2,3-oxidoreductase (EC 1.3.3.6, 1.3.99.-, 1.3.99.13), encoded by CDD17617.1.
- FAD + H+ + Palmitoyl-CoA ⇌ (2E)-Hexadecenoyl-CoA + FADH2 in the cytosol. Palmitoyl-CoA:oxygen 2-oxidoreductase (EC 1.3.3.6, 1.3.8.9, 1.3.99.-), encoded by CDD17617.1.
- Hexanoyl-CoA + FAD + H+ ⇌ (2E)-Hexenoyl-CoA + FADH2 in the cytosol. Hexanoyl-CoA:(acceptor) 2,3-oxidoreductase (EC 1.3.3.6, 1.3.8.1, 1.3.99.-), encoded by CDD17617.1.